Enterobacter-Hormaechei (paromita98/RECONSTRUCTION-OF-GENOME-SCALE-METABOLIC-MODEL): L-leucine degradation III
Organism: Enterobacter hormaechei
21 reactions and 5 genes.

reaction | equation | compartment | EC | gene rule | PMID
Ethanol:NAD+ oxidoreductase | NAD + Ethanol <=> H+ + NADH + Acetaldehyde | cytosol | 1.1.1.1 | NZ_CP035385_1_2650316_2652928 or NZ_CP035385_1_4024958_4026064 | -
Glycerol:NAD+ oxidoreductase | NAD + Glycerol <=> H+ + NADH + D-Glyceraldehyde | cytosol | 1.1.1.1 | NZ_CP035385_1_2650316_2652928 or NZ_CP035385_1_4016296_4017114 or NZ_CP035385_1_4024958_4026064 | -
L-Leucine:2-oxoglutarate aminotransferase | 2-Oxoglutarate + L-Leucine <=> L-Glutamate + 4MOP | cytosol | 2.6.1.42 | - | -
L-Valine:2-oxoglutarate aminotransferase | 2-Oxoglutarate + L-Valine <=> L-Glutamate + 3-Methyl-2-oxobutanoate | cytosol | 2.6.1.42 | - | -
L-Isoleucine:2-oxoglutarate aminotransferase | 2-Oxoglutarate + L-Isoleucine <=> L-Glutamate + 3MOP | cytosol | 2.6.1.42 | - | -
(3S)-3-Methyl-2-oxopentanoate carboxy-lyase | H+ + 3MOP => CO2 + 2-Methylbutanal | cytosol | 4.1.1.72 | NZ_CP035385_1_3354015_3352360 | -
Retinol:NAD+ oxidoreductase | NAD + Retinol <=> H+ + NADH + Retinal | cytosol | 1.1.1.1 | NZ_CP035385_1_2650316_2652928 or NZ_CP035385_1_4024958_4026064 | -
Propane-1,3-diol:NAD+ 1-oxidoreductase | H+ + NADH + Propanal <=> NAD + Optal | cytosol | 1.1.1.1 | NZ_CP035385_1_2650316_2652928 or NZ_CP035385_1_4024958_4026064 or NZ_CP035385_1_4749093_4750232 | -
Phenylethylalcohol:NAD+ oxidoreductase | NAD + 2-phenylethanol <=> H+ + NADH + alpha-Tolualdehyde | cytosol | 1.1.1.1 | NZ_CP035385_1_2650316_2652928 or NZ_CP035385_1_4024958_4026064 | -
4-Hydroxyphenylethanol:NAD+ oxidoreductase | NAD + Tyrosol <=> H+ + NADH + 4-Hydroxyphenylacetaldehyde | cytosol | 1.1.1.1 | NZ_CP035385_1_2650316_2652928 or NZ_CP035385_1_4024958_4026064 | -
rxn03282 | NAD + 5beta-Cholestane-3alpha,7alpha,26-triol <=> H+ + NADH + 3alpha,7alpha-Dihydroxy-5beta-cholestan-26-al | cytosol | 1.1.1.1 | NZ_CP035385_1_2650316_2652928 or NZ_CP035385_1_4024958_4026064 | -
3,4-Dihydroxyphenylethyleneglycol:NAD+ oxidoreductase | NAD + 3,4-Dihydroxyphenylethyleneglycol <=> H+ + NADH + 3,4-Dihydroxymandelaldehyde | cytosol | 1.1.1.1 | NZ_CP035385_1_2650316_2652928 or NZ_CP035385_1_4024958_4026064 | -
3-Methylbutanol:NAD(P) oxidoreductase | NAD + Isoamyl alcohol <=> H+ + NADH + 3-Methylbutanal | cytosol | 1.1.1.1 | NZ_CP035385_1_2650316_2652928 or NZ_CP035385_1_4024958_4026064 | -
1-hydroxymethylnaphthalene:NAD+ oxidoreductase | NAD + 1-Naphthalenemethanol <=> H+ + NADH + 1-Naphthaldehyde | cytosol | 1.1.1.1 | NZ_CP035385_1_2650316_2652928 or NZ_CP035385_1_4024958_4026064 | -
(2-naphthyl)methanol:NAD+ oxidoreductase | NAD + (2-Naphthyl)methanol <=> H+ + NADH + 2-Naphthaldehyde | cytosol | 1.1.1.1 | NZ_CP035385_1_2650316_2652928 or NZ_CP035385_1_4024958_4026064 | -
Trichloroethanol:NAD+ oxidoreductase | H+ + NADH + Chloral hydrate => H2O + NAD + Trichloroethanol | cytosol | 1.1.1.1 | NZ_CP035385_1_2650316_2652928 or NZ_CP035385_1_4024958_4026064 | -
alcophosphamide:NAD+ oxidoreductase | H+ + NADH + Aldophosphamide <=> NAD + Alcophosphamide | cytosol | 1.1.1.1 | NZ_CP035385_1_2650316_2652928 or NZ_CP035385_1_4024958_4026064 | -
2-phenyl-1,3-propanediol monocarbamate:NAD+ oxidoreductase | NAD + 2-Phenyl-1,3-propanediol monocarbamate <=> H+ + NADH + 3-Carbamoyl-2-phenylpropionaldehyde | cytosol | 1.1.1.1 | NZ_CP035385_1_2650316_2652928 or NZ_CP035385_1_4024958_4026064 | -
4-hydroxy-5-phenyltetrahydro-1,3-oxazin-2-one:NAD+ oxidoreductase | NAD + 4-Hydroxy-5-phenyltetrahydro-1,3-oxazin-2-one <=> H+ + NADH + 5-Phenyl-1,3-oxazinane-2,4-dione | cytosol | 1.1.1.1 | NZ_CP035385_1_2650316_2652928 or NZ_CP035385_1_4024958_4026064 | -
trans-3-Chloro-2-propene-1-ol:NAD+ oxidoreductase | NAD + trans-3-Chloro-2-propene-1-ol <=> H+ + NADH + 3-Chloroallyl aldehyde | cytosol | 1.1.1.1 | NZ_CP035385_1_2650316_2652928 or NZ_CP035385_1_4024958_4026064 | -
cis-3-Chloro-2-propene-1-ol:NAD+ oxidoreductase | NAD + cis-3-Chloro-2-propene-1-ol <=> H+ + NADH + cis-3-Chloroallyl aldehyde | cytosol | 1.1.1.1 | NZ_CP035385_1_2650316_2652928 or NZ_CP035385_1_4024958_4026064 | -

Genes: NZ_CP035385_1_2650316_2652928, NZ_CP035385_1_4024958_4026064, NZ_CP035385_1_4016296_4017114, NZ_CP035385_1_4749093_4750232, NZ_CP035385_1_3354015_3352360